One subsystem of blankName (saracardoso/Metabolic_Models), a genome-scale metabolic model of Homo sapiens: 169 reactions and 205 genes (part 1 of 2).

1. MAR01084, EC 2.3.2.2
   H+ + leukotriene C4 → 5-L-gamma-glutamyl + LTD4  (extracellular)
   Genes: GGT5 or GGT1 or GGTLC2 or GGT7 or GGT2P or GGTLC1 or GGT6
   Evidence: PMID 6122208 Closed in the default model.

2. MAR01085, EC 3.4.13.19
   H2O + LTD4 → glycine + leukotriene E4  (extracellular)
   Genes: DPEP1 or DPEP3 or DPEP2
   Evidence: PMID 3563417, 6293969

3. MAR01088, EC 2.3.1.-
   CoA + H+ + N-acetyl-LTE4 ⇌ acetyl-CoA + leukotriene E4  (cytosol)
   Genes: ZDHHC6 or HHAT or LPCAT2 or NAT14 or SH3GLB1 or ZDHHC8 or PNPLA3 or NAA10 or PORCN or ZDHHC15 or PLA2G15 or ZDHHC2 or YKT6 or NAT9 or NAA40 or LPCAT3 or NAA50 or NAA60 or LPGAT1 or MBOAT7 or PLAAT2 or NAT10 or ZDHHC4 or ESCO1 or MBOAT2 or NAT8 or LIPT1 or LPCAT1 or ZDHHC7 or ZDHHC5 or ZDHHC1 or ZDHHC12 or ZDHHC3 or ZDHHC19 or NAT16 or ZDHHC16 or ESCO2 or MBOAT1 or LCLAT1 or NAA20 or ZDHHC24 or ZDHHC14 or ZDHHC21 or LPCAT4 or ZDHHC13 or ZDHHC22 or MBOAT4 or ZDHHC20 or DGAT2L6 or ZDHHC23 or SATL1 or ZDHHC17 or ZDHHC9 or ZDHHC11 or GLYATL3 or ZDHHC18 or ZDHHC11B or NAA80
   Evidence: PMID 9870464, 9755286, 10833489, 9526099

4. MAR01087
   H+ + leukotriene E4 → 11-trans-LTE4  (cytosol)

5. MAR01091, EC 2.3.1.-
   CoA + H+ + N-acetyl-LTE4 ⇌ acetyl-CoA + leukotriene E4  (nucleus)
   Genes: ZDHHC6 or HHAT or LPCAT2 or NAT14 or SH3GLB1 or ZDHHC8 or PNPLA3 or NAA10 or PORCN or ZDHHC15 or PLA2G15 or ZDHHC2 or YKT6 or NAT9 or NAA40 or LPCAT3 or NAA50 or NAA60 or LPGAT1 or MBOAT7 or PLAAT2 or NAT10 or ZDHHC4 or ESCO1 or MBOAT2 or NAT8 or LIPT1 or LPCAT1 or ZDHHC7 or ZDHHC5 or ZDHHC1 or ZDHHC12 or ZDHHC3 or ZDHHC19 or NAT16 or ZDHHC16 or ESCO2 or MBOAT1 or LCLAT1 or NAA20 or ZDHHC24 or ZDHHC14 or ZDHHC21 or LPCAT4 or ZDHHC13 or ZDHHC22 or MBOAT4 or ZDHHC20 or DGAT2L6 or ZDHHC23 or SATL1 or ZDHHC17 or ZDHHC9 or ZDHHC11 or GLYATL3 or ZDHHC18 or ZDHHC11B or NAA80
   Evidence: PMID 9870464, 9755286, 10833489, 9526099

6. MAR01093, EC 1.13.11.31, 1.13.11.34
   5,6-epoxytetraene + H2O + NADP+ ⇌ H+ + leukotriene A4 + NADPH + O2  (cytosol)
   Genes: ALOX5 or ALOX12
   Evidence: PMID 10224163, 9870464, 11323741

7. MAR01080, EC 3.3.2.6, 3.4.11.6
   H2O + leukotriene A4 → leukotriene B4  (cytosol)
   Genes: LTA4H or RNPEP
   Evidence: PMID 6490615, 2995393

8. MAR01100, EC 1.1.1.184
   leukotriene B4 + NAD+ → 12-keto-LTB4 + H+ + NADH  (cytosol)
   Genes: DHRS4 or CBR1 or CBR3
   Evidence: PMID 9862787, 11368003, 9799565

9. MAR01107, EC 1.14.13.30
   12-keto-LTB4 + H+ + NADPH + O2 → 12-oxo-20-hydroxy-LTB4 + H2O + NADP+  (cytosol)
   Genes: CYP4F11 or CYP4F22 or CYP4F2 or CYP4F8 or CYP4F3
   Evidence: PMID 9799565, 9862787, 11368003

10. MAR01109, EC 1.14.13.30
   12-oxo-20-hydroxy-LTB4 + H+ + NADPH + O2 → 12-oxo-20-dihydroxy-LTB4 + H2O + NADP+  (cytosol)
   Genes: CYP4F11 or CYP4F22 or CYP4F2 or CYP4F8 or CYP4F3
   Evidence: PMID 9799565, 9862787, 11368003

11. MAR01111, EC 1.14.13.30
   12-oxo-20-dihydroxy-LTB4 + H+ + NADPH + O2 → 12-oxo-20-trihydroxy-LTB4 + H2O + NADP+  (cytosol)
   Genes: CYP4F11 or CYP4F22 or CYP4F2 or CYP4F8 or CYP4F3
   Evidence: PMID 9799565, 9862787, 11368003

12. MAR01114
   12-oxo-20-carboxy-LTB4 + H+ + H2O ⇌ 12-oxo-20-trihydroxy-LTB4  (cytosol)
   Evidence: PMID 9799565, 9862787, 11368003

13. MAR01113
   12,20-dioxo-LTB4 + H2O ⇌ 12-oxo-20-dihydroxy-LTB4  (cytosol)
   Evidence: PMID 9799565, 9862787, 11368003

14. MAR01119, EC 2.5.1.18
   12-keto-LTB4 + GSH ⇌ 12-oxo-c-LTB3  (cytosol)
   Genes: MGST1 or GSTO2 or GSTP1 or MGST2 or GSTT2 or GSTZ1 or GSTT2B or GSTM1 or GSTM5 or GSTM3 or MGST3 or PTGES or GSTO1 or HPGDS or GSTM4 or GSTA4 or GSTA3 or GSTA5 or GSTK1 or GSTM2 or GSTA1 or GSTA2
   Evidence: PMID 8244977

15. MAR01123, EC 1.1.1.184
   10,11-dihydro-12R-hydroxy-LTC4 + NADP+ ⇌ 12-oxo-c-LTB3 + H+ + NADPH  (cytosol)
   Genes: DHRS4 or CBR1 or CBR3
   Evidence: PMID 8244977

16. MAR01228, EC 1.3.1.-
   12-keto-LTB4 + H+ + NADH → 10,11-dihydro-12-oxo-LTB4 + NAD+  (cytosol)
   Genes: PTGR1 or HSD17B12 or TECRL
   Evidence: PMID 9862787, 8244977

17. MAR01231, EC 1.1.1.184
   10,11-dihydro-12-oxo-LTB4 + H+ + NADPH → 10,11-dihydro-LTB4 + NADP+  (cytosol)
   Genes: DHRS4 or CBR1 or CBR3
   Evidence: PMID 9862787, 8244977 Closed in the default model.

18. MAR01234, EC 1.14.13.30
   10,11-dihydro-LTB4 + H+ + NADPH + O2 → 20-OH-10,11-dihydro-LTB4 + H2O + NADP+  (cytosol)
   Genes: CYP4F11 or CYP4F22 or CYP4F2 or CYP4F8 or CYP4F3
   Evidence: PMID 9862787, 8244977 Closed in the default model.

19. MAR01236, EC 1.14.13.30
   20-OH-10,11-dihydro-LTB4 + H+ + NADPH + O2 → 10,11-dihydro-20-dihydroxy-LTB4 + H2O + NADP+  (cytosol)
   Genes: CYP4F11 or CYP4F22 or CYP4F2 or CYP4F8 or CYP4F3
   Evidence: PMID 9862787, 8244977

20. MAR01238, EC 1.14.13.30
   10,11-dihydro-20-dihydroxy-LTB4 + H+ + NADPH + O2 → 10,11-dihydro-20-trihydroxy-LTB4 + H2O + NADP+  (cytosol)
   Genes: CYP4F11 or CYP4F22 or CYP4F2 or CYP4F8 or CYP4F3
   Evidence: PMID 9862787, 8244977

21. MAR01241
   10,11-dihydro-20-trihydroxy-LTB4 ⇌ 20-COOH-10,11-dihydro-LTB4 + H+ + H2O  (cytosol)

22. MAR01244, EC 1.1.1.184
   20-COOH-10,11-dihydro-LTB4 + NADP+ → 20-COOH-LTB4 + H+ + NADPH  (cytosol)
   Genes: DHRS4 or CBR1 or CBR3
   Evidence: PMID 9862787, 8847485 Closed in the default model.

23. MAR01132, EC 1.2.1.3
   20-COOH-LTB4 + 2 H+ + NADH ⇌ 20-oxo-LTB4 + H2O + NAD+  (cytosol)
   Genes: ALDH3A2 or ALDH2 or ALDH1B1 or ALDH9A1 or ALDH7A1
   Evidence: PMID 9799565, 9862787, 11368003

24. MAR01129, EC 1.1.1.1
   20-OH-LTB4 + NAD+ ⇌ 20-oxo-LTB4 + H+ + NADH  (cytosol)
   Genes: ADHFE1 or ADH6 or ADH1A or ADH7 or ADH1B or ADH5 or ADH4 or ADH1C
   Evidence: PMID 9862787, 11368003, 9799565

25. MAR01248, EC 6.2.1.3
   20-COOH-LTB4 + ATP + CoA → 20-CoA-20-oxo-LTB4 + AMP + PPi  (cytosol)
   Genes: ACSL4 or ACSBG1 or ACSL3 or ACSBG2 or SLC27A2 or ACSL1 or ACSL6 or ACSL5 or MEIKIN
   Evidence: PMID 9784915 Closed in the default model.

26. MAR01280, EC 1.1.1.184
   10,11-dihydro-12-epi-LTB4 + NADP+ ⇌ 10,11-dihydro-12-oxo-LTB4 + H+ + NADPH  (cytosol)
   Genes: DHRS4 or CBR1 or CBR3

27. MAR01126, EC 1.14.13.30
   H+ + leukotriene B4 + NADPH + O2 → 20-OH-LTB4 + H2O + NADP+  (cytosol)
   Genes: CYP4F11 or CYP4F22 or CYP4F2 or CYP4F8 or CYP4F3

28. MAR01137, EC 1.14.13.30
   20-OH-LTB4 + H+ + NADPH + O2 → 20-dihydroxy-LTB4 + H2O + NADP+  (cytosol)
   Genes: CYP4F11 or CYP4F22 or CYP4F2 or CYP4F8 or CYP4F3
   Evidence: PMID 9799565, 9862787, 11368003

29. MAR01139, EC 1.14.13.30
   20-dihydroxy-LTB4 + H+ + NADPH + O2 → 20-trihydroxy-LTB4 + H2O + NADP+  (cytosol)
   Genes: CYP4F11 or CYP4F22 or CYP4F2 or CYP4F8 or CYP4F3
   Evidence: PMID 9799565, 9862787, 11368003

30. MAR01081, EC 4.4.1.20
   GSH + leukotriene A4 → leukotriene C4  (cytosol)
   Genes: LTC4S
   Evidence: PMID 8052639, 7937884

31. MAR04796, EC 2.3.2.2
   H2O + leukotriene C4 → glutamate + LTD4  (cytosol)
   Genes: GGT5 or GGT1 or GGTLC2 or GGT7 or GGT2P or GGT6 or GGTLC3
   Evidence: PMID 1968061 Closed in the default model.

32. MAR01092
   H2O + leukotriene A4 → 12-epi-LTB4  (cytosol)

33. MAR01096, EC 1.13.11.31, 1.13.11.34
   H+ + leukotriene A4 + NADPH + O2 → 5,6-epoxytetraene + H2O + NADP+  (nucleus)
   Genes: ALOX5 or ALOX12
   Evidence: PMID 10224163, 9870464, 11323741 Closed in the default model.

34. MAR01098, EC 1.1.1.-
   13,14-dihydro-15-oxo-lipoxin A4 + NADP+ ⇌ 15-oxo-lipoxin A4 + H+ + NADPH  (cytosol)
   Genes: HSD17B14 or HSD3B7 or DHRS2 or HTATIP2 or RDH10 or MDH1B or RDH12 or CBR4 or CTBP1 or RDH13 or BDH2 or HSD11B1L or SDR9C7 or SDR16C5 or HSD11B2 or SDR42E2 or SDR42E1 or WWOX or AKR1C1 or ADH5 or AKR1B10 or HSD17B11 or AKR1C4 or HSD17B8 or AKR1B15 or RDH14
   Evidence: PMID 10837478

35. MAR01097, EC 1.1.1.141
   15-oxo-lipoxin A4 + H+ + NADH ⇌ lipoxin A4 + NAD+  (cytosol)
   Genes: HPGD

36. MAR01099, EC 1.1.1.141
   13,14-dihydro-15-oxo-lipoxin A4 + H+ + NADPH ⇌ 13,14-dihydro-lipoxin A4 + NADP+  (cytosol)
   Genes: HPGD

37. MAR01101, EC 1.1.1.184
   leukotriene B4 + NAD+ → 12-keto-LTB4 + H+ + NADH  (mitochondria)
   Genes: DHRS4 or CBR1 or CBR3
   Evidence: PMID 9862787, 11368003, 9799565

38. MAR01120, EC 2.5.1.18
   12-keto-LTB4 + GSH ⇌ 12-oxo-c-LTB3  (mitochondria)
   Genes: MGST1 or GSTO2 or GSTP1 or MGST2 or GSTT2 or GSTZ1 or GSTT2B or GSTM1 or GSTM5 or GSTM3 or MGST3 or PTGES or GSTO1 or HPGDS or GSTM4 or GSTA4 or GSTA3 or GSTA5 or GSTK1 or GSTM2 or GSTA1 or GSTA2
   Evidence: PMID 8244977

39. MAR01124, EC 1.1.1.184
   10,11-dihydro-12R-hydroxy-LTC4 + NADP+ ⇌ 12-oxo-c-LTB3 + H+ + NADPH  (mitochondria)
   Genes: DHRS4 or CBR1 or CBR3
   Evidence: PMID 8244977

40. MAR01229, EC 1.3.1.-
   12-keto-LTB4 + H+ + NADH → 10,11-dihydro-12-oxo-LTB4 + NAD+  (mitochondria)
   Genes: PTGR1 or HSD17B12 or TECRL
   Evidence: PMID 9862787, 8244977

41. MAR01232, EC 1.1.1.184
   10,11-dihydro-12-oxo-LTB4 + H+ + NADPH → 10,11-dihydro-LTB4 + NADP+  (mitochondria)
   Genes: DHRS4 or CBR1 or CBR3
   Evidence: PMID 9862787, 8244977 Closed in the default model.

42. MAR01281, EC 1.1.1.184
   10,11-dihydro-12-epi-LTB4 + NADP+ ⇌ 10,11-dihydro-12-oxo-LTB4 + H+ + NADPH  (mitochondria)
   Genes: DHRS4 or CBR1 or CBR3

43. MAR01102, EC 1.1.1.184
   leukotriene B4 + NADP+ → 12-keto-LTB4 + H+ + NADPH  (mitochondria)
   Genes: DHRS4 or CBR1 or CBR3
   Evidence: PMID 7929234, 1326548 Closed in the default model.

44. MAR01103, EC 1.1.1.184
   leukotriene B4 + NAD+ → 12-keto-LTB4 + H+ + NADH  (endoplasmic reticulum)
   Genes: DHRS4 or CBR1 or CBR3
   Evidence: PMID 9862787, 11368003, 9799565

45. MAR01108, EC 1.14.13.30
   12-keto-LTB4 + H+ + NADPH + O2 → 12-oxo-20-hydroxy-LTB4 + H2O + NADP+  (endoplasmic reticulum)
   Genes: CYP4F11 or CYP4F22 or CYP4F2 or CYP4F8 or CYP4F3
   Evidence: PMID 9799565, 9862787, 11368003

46. MAR01110, EC 1.14.13.30
   12-oxo-20-hydroxy-LTB4 + H+ + NADPH + O2 → 12-oxo-20-dihydroxy-LTB4 + H2O + NADP+  (endoplasmic reticulum)
   Genes: CYP4F11 or CYP4F22 or CYP4F2 or CYP4F8 or CYP4F3
   Evidence: PMID 9799565, 9862787, 11368003

47. MAR01112, EC 1.14.13.30
   12-oxo-20-dihydroxy-LTB4 + H+ + NADPH + O2 → 12-oxo-20-trihydroxy-LTB4 + H2O + NADP+  (endoplasmic reticulum)
   Genes: CYP4F11 or CYP4F22 or CYP4F2 or CYP4F8 or CYP4F3
   Evidence: PMID 9799565, 9862787, 11368003

48. MAR01115
   12-oxo-20-carboxy-LTB4 + H+ + H2O ⇌ 12-oxo-20-trihydroxy-LTB4  (endoplasmic reticulum)
   Evidence: PMID 9799565, 9862787, 11368003

49. MAR01121, EC 2.5.1.18
   12-keto-LTB4 + GSH ⇌ 12-oxo-c-LTB3  (endoplasmic reticulum)
   Genes: MGST1 or GSTO2 or GSTP1 or MGST2 or GSTT2 or GSTZ1 or GSTT2B or GSTM1 or GSTM5 or GSTM3 or MGST3 or PTGES or GSTO1 or HPGDS or GSTM4 or GSTA4 or GSTA3 or GSTA5 or GSTK1 or GSTM2 or GSTA1 or GSTA2
   Evidence: PMID 8244977

50. MAR01105, EC 1.1.1.184
   leukotriene B4 + NADP+ → 12-keto-LTB4 + H+ + NADPH  (peroxisome)
   Genes: DHRS4 or CBR1 or CBR3
   Evidence: PMID 7929234, 1326548

51. MAR01122, EC 2.5.1.18
   12-keto-LTB4 + GSH ⇌ 12-oxo-c-LTB3  (peroxisome)
   Genes: MGST1 or GSTO2 or GSTP1 or MGST2 or GSTT2 or GSTZ1 or GSTT2B or GSTM1 or GSTM5 or GSTM3 or MGST3 or PTGES or GSTO1 or HPGDS or GSTM4 or GSTA4 or GSTA3 or GSTA5 or GSTK1 or GSTM2 or GSTA1 or GSTA2
   Evidence: PMID 8244977

52. MAR01125, EC 1.1.1.184
   10,11-dihydro-12R-hydroxy-LTC4 + NADP+ ⇌ 12-oxo-c-LTB3 + H+ + NADPH  (peroxisome)
   Genes: DHRS4 or CBR1 or CBR3
   Evidence: PMID 8244977

53. MAR01230, EC 1.3.1.-
   12-keto-LTB4 + H+ + NADH → 10,11-dihydro-12-oxo-LTB4 + NAD+  (peroxisome)
   Genes: PTGR1 or HSD17B12 or TECRL
   Evidence: PMID 9862787, 8244977

54. MAR01233, EC 1.1.1.184
   10,11-dihydro-12-oxo-LTB4 + H+ + NADPH → 10,11-dihydro-LTB4 + NADP+  (peroxisome)
   Genes: DHRS4 or CBR1 or CBR3
   Evidence: PMID 9862787, 8244977 Closed in the default model.

55. MAR01282, EC 1.1.1.184
   10,11-dihydro-12-epi-LTB4 + NADP+ ⇌ 10,11-dihydro-12-oxo-LTB4 + H+ + NADPH  (peroxisome)
   Genes: DHRS4 or CBR1 or CBR3

56. MAR01106, EC 1.1.1.184
   leukotriene B4 + NAD+ → 12-keto-LTB4 + H+ + NADH  (peroxisome)
   Genes: DHRS4 or CBR1 or CBR3
   Evidence: PMID 9862787, 11368003, 9799565 Closed in the default model.

57. MAR01116, EC 1.1.1.184
   12-oxo-10,11-dihydro-20-COOH-LTB4 + NADP+ ⇌ 12-oxo-20-carboxy-LTB4 + H+ + NADPH  (cytosol)
   Genes: DHRS4 or CBR1 or CBR3
   Evidence: PMID 8244977, 9862787

58. MAR01117, EC 1.1.1.184
   12-oxo-10,11-dihydro-20-COOH-LTB4 + NADP+ ⇌ 12-oxo-20-carboxy-LTB4 + H+ + NADPH  (endoplasmic reticulum)
   Genes: DHRS4 or CBR1 or CBR3
   Evidence: PMID 8244977, 9862787

59. MAR01127, EC 1.14.13.30
   H+ + leukotriene B4 + NADPH + O2 → 20-OH-LTB4 + H2O + NADP+  (mitochondria)
   Genes: CYP4F11 or CYP4F22 or CYP4F2 or CYP4F8 or CYP4F3 Closed in the default model.

60. MAR01130, EC 1.1.1.1
   20-OH-LTB4 + NAD+ → 20-oxo-LTB4 + H+ + NADH  (mitochondria)
   Genes: ADHFE1 or ADH6 or ADH1A or ADH7 or ADH1B or ADH5 or ADH4 or ADH1C
   Evidence: PMID 9862787, 11368003, 9799565 Closed in the default model.

61. MAR01128, EC 1.14.13.30
   H+ + leukotriene B4 + NADPH + O2 → 20-OH-LTB4 + H2O + NADP+  (endoplasmic reticulum)
   Genes: CYP4F11 or CYP4F22 or CYP4F2 or CYP4F8 or CYP4F3 Closed in the default model.

62. MAR01131, EC 1.1.1.1
   20-OH-LTB4 + NAD+ → 20-oxo-LTB4 + H+ + NADH  (endoplasmic reticulum)
   Genes: ADHFE1 or ADH6 or ADH1A or ADH7 or ADH1B or ADH5 or ADH4 or ADH1C
   Evidence: PMID 9862787, 11368003, 9799565 Closed in the default model.

63. MAR01138, EC 1.14.13.30
   20-OH-LTB4 + H+ + NADPH + O2 → 20-dihydroxy-LTB4 + H2O + NADP+  (endoplasmic reticulum)
   Genes: CYP4F11 or CYP4F22 or CYP4F2 or CYP4F8 or CYP4F3
   Evidence: PMID 9799565, 9862787, 11368003 Closed in the default model.

64. MAR01136
   20-dihydroxy-LTB4 → 20-oxo-LTB4 + H2O  (endoplasmic reticulum)
   Evidence: PMID 9799565, 9862787, 11368003 Closed in the default model.

65. MAR01140, EC 1.14.13.30
   20-dihydroxy-LTB4 + H+ + NADPH + O2 → 20-trihydroxy-LTB4 + H2O + NADP+  (endoplasmic reticulum)
   Genes: CYP4F11 or CYP4F22 or CYP4F2 or CYP4F8 or CYP4F3
   Evidence: PMID 9799565, 9862787, 11368003 Closed in the default model.

66. MAR01134, EC 1.2.1.3
   20-COOH-LTB4 + 2 H+ + NADH → 20-oxo-LTB4 + H2O + NAD+  (endoplasmic reticulum)
   Genes: ALDH3A2 or ALDH2 or ALDH1B1 or ALDH9A1 or ALDH7A1
   Evidence: PMID 9799565, 9862787, 11368003 Closed in the default model.

67. MAR01142
   20-COOH-LTB4 + H+ + H2O → 20-trihydroxy-LTB4  (endoplasmic reticulum)
   Evidence: PMID 9799565, 9862787, 11368003 Closed in the default model.

68. MAR01146, EC 1.1.1.184
   5-oxo-6-trans-LTB4 + H+ + NADPH ⇌ 6-trans-LTB4 + NADP+  (cytosol)
   Genes: DHRS4 or CBR1 or CBR3
   Evidence: PMID 9694844

69. MAR01147, EC 1.1.1.184
   5-oxo-6-trans-LTB4 + H+ + NADPH ⇌ 6-trans-LTB4 + NADP+  (mitochondria)
   Genes: DHRS4 or CBR1 or CBR3
   Evidence: PMID 9694844

70. MAR01148, EC 1.1.1.184
   5-oxo-6-trans-LTB4 + H+ + NADPH ⇌ 6-trans-LTB4 + NADP+  (peroxisome)
   Genes: DHRS4 or CBR1 or CBR3
   Evidence: PMID 9694844

71. MAR01149
   5-oxo-6-trans-LTB4 + H+ + NADPH ⇌ 6,7-dihydro-5-oxo-LTB4 + NADP+  (cytosol)
   Genes: CYP3A43 or CYP2D6 or CYP3A5 or CYP2C18 or CYP2E1 or CYP2J2 or CYP19A1 or CYP1B1 or CYP2C9 or CYP2C8 or CYP1A1 or CYP1A2 or CYP4B1 or CYP2U1 or CYP3A4 or CYP3A7 or CYP2S1 or CYP4F11 or CYP4Z1 or CYP4F12 or CYP4X1 or CYP4F8 or CYP2B6 or CYP2F1 or CYP2A13 or CYP2A7 or CYP2A6 or CYP3A7-CYP3A51P

72. MAR01153, EC 1.14.14.1
   6,7-dihydro-5-oxo-LTB4 + H+ + NADPH ⇌ 6,7-dihydro-LTB4 + NADP+  (cytosol)
   Genes: CYP3A43 or CYP2D6 or CYP3A5 or CYP2C18 or CYP2E1 or CYP2J2 or CYP19A1 or CYP1B1 or CYP2C9 or CYP2C8 or CYP1A1 or CYP1A2 or CYP4B1 or CYP2U1 or CYP3A4 or CYP3A7 or CYP2C19 or CYP2S1 or CYP4F11 or CYP4Z1 or CYP4F12 or CYP4X1 or CYP4F8 or CYP2B6 or CYP2F1 or CYP2A13 or CYP2A7 or CYP2A6 or CYP3A7-CYP3A51P
   Evidence: PMID 9694844

73. MAR01157, EC 6.2.1.3
   5-oxo-12(R)-hydroxy-eicosa-(8E,10E,14Z)-trienoyl-CoA + AMP + PPi ⇌ 6,7-dihydro-5-oxo-LTB4 + ATP + CoA  (cytosol)
   Genes: ACSL4 or ACSBG1 or ACSL3 or ACSBG2 or SLC27A2 or ACSL1 or ACSL6 or ACSL5 or MEIKIN
   Evidence: PMID 9784915

74. MAR01150
   5-oxo-6-trans-LTB4 + H+ + NADPH ⇌ 6,7-dihydro-5-oxo-LTB4 + NADP+  (mitochondria)
   Genes: CYP3A43 or CYP2D6 or CYP3A5 or CYP2C18 or CYP2E1 or CYP2J2 or CYP19A1 or CYP1B1 or CYP2C9 or CYP2C8 or CYP1A1 or CYP1A2 or CYP4B1 or CYP2U1 or CYP3A4 or CYP3A7 or CYP2S1 or CYP4F11 or CYP4Z1 or CYP4F12 or CYP4X1 or CYP4F8 or CYP2B6 or CYP2F1 or CYP2A13 or CYP2A7 or CYP2A6 or CYP3A7-CYP3A51P

75. MAR01154, EC 1.14.14.1
   6,7-dihydro-5-oxo-LTB4 + H+ + NADPH ⇌ 6,7-dihydro-LTB4 + NADP+  (mitochondria)
   Genes: CYP3A43 or CYP2D6 or CYP3A5 or CYP2C18 or CYP2E1 or CYP2J2 or CYP19A1 or CYP1B1 or CYP2C9 or CYP2C8 or CYP1A1 or CYP1A2 or CYP4B1 or CYP2U1 or CYP3A4 or CYP3A7 or CYP2C19 or CYP2S1 or CYP4F11 or CYP4Z1 or CYP4F12 or CYP4X1 or CYP4F8 or CYP2B6 or CYP2F1 or CYP2A13 or CYP2A7 or CYP2A6 or CYP3A7-CYP3A51P
   Evidence: PMID 9694844

76. MAR01151
   5-oxo-6-trans-LTB4 + H+ + NADPH ⇌ 6,7-dihydro-5-oxo-LTB4 + NADP+  (endoplasmic reticulum)
   Genes: CYP3A43 or CYP2D6 or CYP3A5 or CYP2C18 or CYP2E1 or CYP2J2 or CYP19A1 or CYP1B1 or CYP2C9 or CYP2C8 or CYP1A1 or CYP1A2 or CYP4B1 or CYP2U1 or CYP3A4 or CYP3A7 or CYP2S1 or CYP4F11 or CYP4Z1 or CYP4F12 or CYP4X1 or CYP4F8 or CYP2B6 or CYP2F1 or CYP2A13 or CYP2A7 or CYP2A6 or CYP3A7-CYP3A51P

77. MAR01155, EC 1.14.14.1
   6,7-dihydro-5-oxo-LTB4 + H+ + NADPH ⇌ 6,7-dihydro-LTB4 + NADP+  (endoplasmic reticulum)
   Genes: CYP3A43 or CYP2D6 or CYP3A5 or CYP2C18 or CYP2E1 or CYP2J2 or CYP19A1 or CYP1B1 or CYP2C9 or CYP2C8 or CYP1A1 or CYP1A2 or CYP4B1 or CYP2U1 or CYP3A4 or CYP3A7 or CYP2C19 or CYP2S1 or CYP4F11 or CYP4Z1 or CYP4F12 or CYP4X1 or CYP4F8 or CYP2B6 or CYP2F1 or CYP2A13 or CYP2A7 or CYP2A6 or CYP3A7-CYP3A51P
   Evidence: PMID 9694844

78. MAR01152
   5-oxo-6-trans-LTB4 + H+ + NADPH ⇌ 6,7-dihydro-5-oxo-LTB4 + NADP+  (peroxisome)
   Genes: CYP3A43 or CYP2D6 or CYP3A5 or CYP2C18 or CYP2E1 or CYP2J2 or CYP19A1 or CYP1B1 or CYP2C9 or CYP2C8 or CYP1A1 or CYP1A2 or CYP4B1 or CYP2U1 or CYP3A4 or CYP3A7 or CYP2S1 or CYP4F11 or CYP4Z1 or CYP4F12 or CYP4X1 or CYP4F8 or CYP2B6 or CYP2F1 or CYP2A13 or CYP2A7 or CYP2A6 or CYP3A7-CYP3A51P

79. MAR01156, EC 1.14.14.1
   6,7-dihydro-5-oxo-LTB4 + H+ + NADPH ⇌ 6,7-dihydro-LTB4 + NADP+  (peroxisome)
   Genes: CYP3A43 or CYP2D6 or CYP3A5 or CYP2C18 or CYP2E1 or CYP2J2 or CYP19A1 or CYP1B1 or CYP2C9 or CYP2C8 or CYP1A1 or CYP1A2 or CYP4B1 or CYP2U1 or CYP3A4 or CYP3A7 or CYP2C19 or CYP2S1 or CYP4F11 or CYP4Z1 or CYP4F12 or CYP4X1 or CYP4F8 or CYP2B6 or CYP2F1 or CYP2A13 or CYP2A7 or CYP2A6 or CYP3A7-CYP3A51P
   Evidence: PMID 9694844

80. MAR01158, EC 6.2.1.3
   5-oxo-12(R)-hydroxy-eicosa-(8E,10E,14Z)-trienoyl-CoA + AMP + PPi → 6,7-dihydro-5-oxo-LTB4 + ATP + CoA  (mitochondria)
   Genes: ACSL4 or ACSBG1 or ACSL3 or ACSBG2 or SLC27A2 or ACSL1 or ACSL6 or ACSL5 or MEIKIN
   Evidence: PMID 9784915 Closed in the default model.

81. MAR01159, EC 6.2.1.3
   5-oxo-12(R)-hydroxy-eicosa-(8E,10E,14Z)-trienoyl-CoA + AMP + PPi → 6,7-dihydro-5-oxo-LTB4 + ATP + CoA  (endoplasmic reticulum)
   Genes: ACSL4 or ACSBG1 or ACSL3 or ACSBG2 or SLC27A2 or ACSL1 or ACSL6 or ACSL5 or MEIKIN
   Evidence: PMID 9784915 Closed in the default model.

82. MAR01160, EC 6.2.1.3
   5-oxo-12(R)-hydroxy-eicosa-(8E,10E,14Z)-trienoyl-CoA + AMP + PPi → 6,7-dihydro-5-oxo-LTB4 + ATP + CoA  (peroxisome)
   Genes: ACSL4 or ACSBG1 or ACSL3 or ACSBG2 or SLC27A2 or ACSL1 or ACSL6 or ACSL5 or MEIKIN
   Evidence: PMID 9784915 Closed in the default model.

83. MAR01161, EC 1.3.3.6
   5-oxo-12(R)-hydroxy-eicosa-(8E,10E,14Z)-trienoyl-CoA + O2 → 5-oxo-12(R)-hydroxy-eicosa-(2E,8E,10E,14Z)-tetraenoyl-CoA + H2O2  (mitochondria)
   Genes: ACOX3 or ACOX1
   Evidence: PMID 7649996

Subsystem: Leukotriene metabolism